Metabolic pathways - Chromobacterium violaceum (part 1 of 8)
KEGG pathway cvi01100
Organism: Chromobacterium violaceum (Prokaryotes > Bacteria > Betaproteobacteria > Chromobacterium)
Derived from the reference map by orthology, which does not show that the pathway is active here.
Class: Pathway map

[Fatty acid biosynthesis, elongation (module M00083, complete in this genome)]
Step 1: Acetyl-[acyl-carrier protein] + Malonyl-[acyl-carrier protein] <=> Acetoacetyl-[acp]. Acetyl-[acyl-carrier protein] + Malonyl-[acyl-carrier protein] <=> Acetoacetyl-[acp] + CO2 + Acyl-carrier protein (R04355, EC 2.3.1.179). Catalysed by 3-oxoacyl-[acyl-carrier-protein] synthase II: CV_1541, fabF (CV_3412), CV_3948, CV_3949.
Step 2: Acetoacetyl-[acp] <=> (3R)-3-Hydroxybutanoyl-[acyl-carrier protein]. (3R)-3-Hydroxybutanoyl-[acyl-carrier protein] + NADP+ <=> Acetoacetyl-[acp] + NADPH + H+ (R04533, EC 1.1.1.100). Catalysed by 3-oxoacyl-[acyl-carrier protein] reductase: CV_1546, fabG1 (CV_3414), fabG2 (CV_3576), CV_3947.
Step 3: (3R)-3-Hydroxybutanoyl-[acyl-carrier protein] <=> But-2-enoyl-[acyl-carrier protein]. (3R)-3-Hydroxybutanoyl-[acyl-carrier protein] <=> But-2-enoyl-[acyl-carrier protein] + H2O (R04428, EC 4.2.1.59). Catalysed by 3-hydroxyacyl-[acyl-carrier-protein] dehydratase: fabZ (CV_2207), CV_3950.
Step 4: But-2-enoyl-[acyl-carrier protein] <=> Butyryl-[acp]. Butyryl-[acp] + NAD+ <=> But-2-enoyl-[acyl-carrier protein] + NADH + H+ (R04429, EC 1.3.1.9). Catalysed by enoyl-[acyl-carrier protein] reductase I: fabI (CV_1583), CV_3743. Alternatively: Butyryl-[acp] + NADP+ <=> But-2-enoyl-[acyl-carrier protein] + NADPH + H+ (R04430, EC 1.3.1.10). Catalysed by enoyl-[acyl-carrier protein] reductase I: fabI, CV_3743.
Step 5: Butyryl-[acp] + Malonyl-[acyl-carrier protein] <=> 3-Oxohexanoyl-[acp]. Butyryl-[acp] + Malonyl-[acyl-carrier protein] <=> 3-Oxohexanoyl-[acp] + CO2 + Acyl-carrier protein (R04952, EC 2.3.1.179). Catalysed by 3-oxoacyl-[acyl-carrier-protein] synthase II: CV_1541, fabF, CV_3948, CV_3949.
Step 6: 3-Oxohexanoyl-[acp] <=> (3R)-3-Hydroxyhexanoyl-[acyl-carrier protein]. (3R)-3-Hydroxyhexanoyl-[acyl-carrier protein] + NADP+ <=> 3-Oxohexanoyl-[acp] + NADPH + H+ (R04953, EC 1.1.1.100). Catalysed by 3-oxoacyl-[acyl-carrier protein] reductase: CV_1546, fabG1, fabG2, CV_3947.
Step 7: (3R)-3-Hydroxyhexanoyl-[acyl-carrier protein] <=> trans-Hex-2-enoyl-[acp]. (3R)-3-Hydroxyhexanoyl-[acyl-carrier protein] <=> trans-Hex-2-enoyl-[acp] + H2O (R04954, EC 4.2.1.59). Catalysed by 3-hydroxyacyl-[acyl-carrier-protein] dehydratase: fabZ, CV_3950.
Step 8: trans-Hex-2-enoyl-[acp] <=> Hexanoyl-[acp]. Hexanoyl-[acp] + NAD+ <=> trans-Hex-2-enoyl-[acp] + NADH + H+ (R04955, EC 1.3.1.9). Catalysed by enoyl-[acyl-carrier protein] reductase I: fabI, CV_3743. Alternatively: Hexanoyl-[acp] + NADP+ <=> trans-Hex-2-enoyl-[acp] + NADPH + H+ (R04956, EC 1.3.1.10). Catalysed by enoyl-[acyl-carrier protein] reductase I: fabI, CV_3743.
Step 9: Hexanoyl-[acp] + Malonyl-[acyl-carrier protein] <=> 3-Oxooctanoyl-[acp]. Hexanoyl-[acp] + Malonyl-[acyl-carrier protein] <=> 3-Oxooctanoyl-[acp] + CO2 + Acyl-carrier protein (R04957, EC 2.3.1.179). Catalysed by 3-oxoacyl-[acyl-carrier-protein] synthase II: CV_1541, fabF, CV_3948, CV_3949.
Step 10: 3-Oxooctanoyl-[acp] <=> (3R)-3-Hydroxyoctanoyl-[acyl-carrier protein]. (3R)-3-Hydroxyoctanoyl-[acyl-carrier protein] + NADP+ <=> 3-Oxooctanoyl-[acp] + NADPH + H+ (R04536, EC 1.1.1.100). Catalysed by 3-oxoacyl-[acyl-carrier protein] reductase: CV_1546, fabG1, fabG2, CV_3947.
Step 11: (3R)-3-Hydroxyoctanoyl-[acyl-carrier protein] <=> trans-Oct-2-enoyl-[acp]. (3R)-3-Hydroxyoctanoyl-[acyl-carrier protein] <=> trans-Oct-2-enoyl-[acp] + H2O (R04537, EC 4.2.1.59). Catalysed by 3-hydroxyacyl-[acyl-carrier-protein] dehydratase: fabZ, CV_3950.
Step 12: trans-Oct-2-enoyl-[acp] <=> Octanoyl-[acp]. Octanoyl-[acp] + NAD+ <=> trans-Oct-2-enoyl-[acp] + NADH + H+ (R04958, EC 1.3.1.9). Catalysed by enoyl-[acyl-carrier protein] reductase I: fabI, CV_3743. Alternatively: Octanoyl-[acp] + NADP+ <=> trans-Oct-2-enoyl-[acp] + NADPH + H+ (R04959, EC 1.3.1.10). Catalysed by enoyl-[acyl-carrier protein] reductase I: fabI, CV_3743.
Step 13: Octanoyl-[acp] + Malonyl-[acyl-carrier protein] <=> 3-Oxodecanoyl-[acp]. Octanoyl-[acp] + Malonyl-[acyl-carrier protein] <=> 3-Oxodecanoyl-[acp] + CO2 + Acyl-carrier protein (R04960, EC 2.3.1.179). Catalysed by 3-oxoacyl-[acyl-carrier-protein] synthase II: CV_1541, fabF, CV_3948, CV_3949.
Step 14: 3-Oxodecanoyl-[acp] <=> (3R)-3-Hydroxydecanoyl-[acyl-carrier protein]. (3R)-3-Hydroxydecanoyl-[acyl-carrier protein] + NADP+ <=> 3-Oxodecanoyl-[acp] + NADPH (R04534, EC 1.1.1.100). Catalysed by 3-oxoacyl-[acyl-carrier protein] reductase: CV_1546, fabG1, fabG2, CV_3947.
Step 15: (3R)-3-Hydroxydecanoyl-[acyl-carrier protein] <=> trans-Dec-2-enoyl-[acp]. (3R)-3-Hydroxydecanoyl-[acyl-carrier protein] <=> trans-Dec-2-enoyl-[acp] + H2O (R04535, EC 4.2.1.59). Catalysed by 3-hydroxyacyl-[acyl-carrier-protein] dehydratase: fabZ, CV_3950.
Step 16: trans-Dec-2-enoyl-[acp] <=> Decanoyl-[acp]. Decanoyl-[acp] + NAD+ <=> trans-Dec-2-enoyl-[acp] + NADH + H+ (R04961, EC 1.3.1.9). Catalysed by enoyl-[acyl-carrier protein] reductase I: fabI, CV_3743. Alternatively: Decanoyl-[acp] + NADP+ <=> trans-Dec-2-enoyl-[acp] + NADPH + H+ (R04962, EC 1.3.1.10). Catalysed by enoyl-[acyl-carrier protein] reductase I: fabI, CV_3743.
Step 17: Decanoyl-[acp] + Malonyl-[acyl-carrier protein] <=> 3-Oxododecanoyl-[acp]. Decanoyl-[acp] + Malonyl-[acyl-carrier protein] <=> 3-Oxododecanoyl-[acp] + CO2 + Acyl-carrier protein (R04963, EC 2.3.1.179). Catalysed by 3-oxoacyl-[acyl-carrier-protein] synthase II: CV_1541, fabF, CV_3948, CV_3949.
Step 18: 3-Oxododecanoyl-[acp] <=> (3R)-3-Hydroxydodecanoyl-[acyl-carrier protein]. (3R)-3-Hydroxydodecanoyl-[acyl-carrier protein] + NADP+ <=> 3-Oxododecanoyl-[acp] + NADPH + H+ (R04964, EC 1.1.1.100). Catalysed by 3-oxoacyl-[acyl-carrier protein] reductase: CV_1546, fabG1, fabG2, CV_3947.
Step 19: (3R)-3-Hydroxydodecanoyl-[acyl-carrier protein] <=> trans-Dodec-2-enoyl-[acp]. (3R)-3-Hydroxydodecanoyl-[acyl-carrier protein] <=> trans-Dodec-2-enoyl-[acp] + H2O (R04965, EC 4.2.1.59). Catalysed by 3-hydroxyacyl-[acyl-carrier-protein] dehydratase: fabZ, CV_3950.
Step 20: trans-Dodec-2-enoyl-[acp] <=> Dodecanoyl-[acyl-carrier protein]. Dodecanoyl-[acyl-carrier protein] + NAD+ <=> trans-Dodec-2-enoyl-[acp] + NADH + H+ (R04724, EC 1.3.1.9). Catalysed by enoyl-[acyl-carrier protein] reductase I: fabI, CV_3743. Alternatively: Dodecanoyl-[acyl-carrier protein] + NADP+ <=> trans-Dodec-2-enoyl-[acp] + NADPH + H+ (R04725, EC 1.3.1.10). Catalysed by enoyl-[acyl-carrier protein] reductase I: fabI, CV_3743.
Step 21: Dodecanoyl-[acyl-carrier protein] + Malonyl-[acyl-carrier protein] <=> 3-Oxotetradecanoyl-[acp]. Dodecanoyl-[acyl-carrier protein] + Malonyl-[acyl-carrier protein] <=> 3-Oxotetradecanoyl-[acp] + CO2 + Acyl-carrier protein (R04726, EC 2.3.1.179). Catalysed by 3-oxoacyl-[acyl-carrier-protein] synthase II: CV_1541, fabF, CV_3948, CV_3949.
Step 22: 3-Oxotetradecanoyl-[acp] <=> (3R)-3-Hydroxytetradecanoyl-[acyl-carrier protein]. (3R)-3-Hydroxytetradecanoyl-[acyl-carrier protein] + NADP+ <=> 3-Oxotetradecanoyl-[acp] + NADPH + H+ (R04566, EC 1.1.1.100). Catalysed by 3-oxoacyl-[acyl-carrier protein] reductase: CV_1546, fabG1, fabG2, CV_3947.
Step 23: (3R)-3-Hydroxytetradecanoyl-[acyl-carrier protein] <=> trans-Tetradec-2-enoyl-[acp]. (3R)-3-Hydroxytetradecanoyl-[acyl-carrier protein] <=> trans-Tetradec-2-enoyl-[acp] + H2O (R04568, EC 4.2.1.59). Catalysed by 3-hydroxyacyl-[acyl-carrier-protein] dehydratase: fabZ, CV_3950.
Step 24: trans-Tetradec-2-enoyl-[acp] <=> Tetradecanoyl-[acp]. Tetradecanoyl-[acp] + NAD+ <=> trans-Tetradec-2-enoyl-[acp] + NADH + H+ (R04966, EC 1.3.1.9). Catalysed by enoyl-[acyl-carrier protein] reductase I: fabI, CV_3743. Alternatively: Tetradecanoyl-[acp] + NADP+ <=> trans-Tetradec-2-enoyl-[acp] + NADPH + H+ (R04967, EC 1.3.1.10). Catalysed by enoyl-[acyl-carrier protein] reductase I: fabI, CV_3743.
Step 25: Tetradecanoyl-[acp] + Malonyl-[acyl-carrier protein] <=> 3-Oxohexadecanoyl-[acp]. Tetradecanoyl-[acp] + Malonyl-[acyl-carrier protein] <=> 3-Oxohexadecanoyl-[acp] + CO2 + Acyl-carrier protein (R04968, EC 2.3.1.179). Catalysed by 3-oxoacyl-[acyl-carrier-protein] synthase II: CV_1541, fabF, CV_3948, CV_3949.
Step 26: 3-Oxohexadecanoyl-[acp] <=> (3R)-3-Hydroxypalmitoyl-[acyl-carrier protein]. (3R)-3-Hydroxypalmitoyl-[acyl-carrier protein] + NADP+ <=> 3-Oxohexadecanoyl-[acp] + NADPH + H+ (R04543, EC 1.1.1.100). Catalysed by 3-oxoacyl-[acyl-carrier protein] reductase: CV_1546, fabG1, fabG2, CV_3947.
Step 27: (3R)-3-Hydroxypalmitoyl-[acyl-carrier protein] <=> trans-Hexadec-2-enoyl-[acp]. (3R)-3-Hydroxypalmitoyl-[acyl-carrier protein] <=> trans-Hexadec-2-enoyl-[acp] + H2O (R04544, EC 4.2.1.59). Catalysed by 3-hydroxyacyl-[acyl-carrier-protein] dehydratase: fabZ, CV_3950.
Step 28: trans-Hexadec-2-enoyl-[acp] <=> Hexadecanoyl-[acp]. Hexadecanoyl-[acp] + NAD+ <=> trans-Hexadec-2-enoyl-[acp] + NADH + H+ (R04969, EC 1.3.1.9). Catalysed by enoyl-[acyl-carrier protein] reductase I: fabI, CV_3743. Alternatively: Hexadecanoyl-[acp] + NADP+ <=> trans-Hexadec-2-enoyl-[acp] + NADPH + H+ (R04970, EC 1.3.1.10). Catalysed by enoyl-[acyl-carrier protein] reductase I: fabI, CV_3743.

[Tetrahydrofolate biosynthesis, GTP => THF (module M00126, complete in this genome)]
Step 1: GTP <=> Formamidopyrimidine nucleoside triphosphate. GTP + H2O <=> Formamidopyrimidine nucleoside triphosphate (R00428, EC 3.5.4.16). Catalysed by GTP cyclohydrolase IA: folE (CV_1130), mtrA (CV_2361).
Step 2: Formamidopyrimidine nucleoside triphosphate <=> 2,5-Diaminopyrimidine nucleoside triphosphate. Formamidopyrimidine nucleoside triphosphate + H2O <=> 2,5-Diaminopyrimidine nucleoside triphosphate + Formate (R05046, EC 3.5.4.16). Catalysed by GTP cyclohydrolase IA: folE, mtrA.
Step 3: 2,5-Diaminopyrimidine nucleoside triphosphate <=> 2,5-Diamino-6-(5'-triphosphoryl-3',4'-trihydroxy-2'-oxopentyl)-amino-4-oxopyrimidine (R05048, EC 3.5.4.16). Catalysed by GTP cyclohydrolase IA: folE, mtrA.
Step 4: 2,5-Diamino-6-(5'-triphosphoryl-3',4'-trihydroxy-2'-oxopentyl)-amino-4-oxopyrimidine <=> 7,8-Dihydroneopterin 3'-triphosphate. 7,8-Dihydroneopterin 3'-triphosphate + H2O <=> 2,5-Diamino-6-(5'-triphosphoryl-3',4'-trihydroxy-2'-oxopentyl)-amino-4-oxopyrimidine (R04639, EC 3.5.4.16). Catalysed by GTP cyclohydrolase IA: folE, mtrA.
Step 5: 7,8-Dihydroneopterin 3'-triphosphate <=> Dihydroneopterin phosphate. 7,8-Dihydroneopterin 3'-triphosphate + H2O <=> Dihydroneopterin phosphate + Diphosphate (R04638, EC 3.6.1.67). Catalysed by dihydroneopterin triphosphate diphosphatase: ntpA (CV_2960).
Step 6: Dihydroneopterin phosphate <=> 7,8-Dihydroneopterin. Reaction R04621. No gene is listed for this step.
* Alternative to steps 5-6: 7,8-Dihydroneopterin 3'-triphosphate <=> 7,8-Dihydroneopterin. 7,8-Dihydroneopterin 3'-triphosphate + 3 H2O <=> 7,8-Dihydroneopterin + 3 Orthophosphate (R04620, EC 3.1.3.1). Catalysed by alkaline phosphatase: phoA2 (CV_1513), phoA1 (CV_1514); alkaline phosphatase D: phoD (CV_4282).
Step 7: 7,8-Dihydroneopterin <=> 6-(Hydroxymethyl)-7,8-dihydropterin. 7,8-Dihydroneopterin <=> Glycolaldehyde + 6-(Hydroxymethyl)-7,8-dihydropterin (R03504, EC 4.1.2.25). Catalysed by 7,8-dihydroneopterin aldolase/epimerase/oxygenase: folB (CV_3689).
Step 8: 6-(Hydroxymethyl)-7,8-dihydropterin <=> 6-Hydroxymethyl-7,8-dihydropterin diphosphate. ATP + 6-(Hydroxymethyl)-7,8-dihydropterin <=> AMP + 6-Hydroxymethyl-7,8-dihydropterin diphosphate (R03503, EC 2.7.6.3). Catalysed by 2-amino-4-hydroxy-6-hydroxymethyldihydropteridine diphosphokinase: folK (CV_1633).
Step 9: From the product of step 7: 6-(Hydroxymethyl)-7,8-dihydropterin <=> Dihydropteroate. 6-(Hydroxymethyl)-7,8-dihydropterin + 4-Aminobenzoate <=> Dihydropteroate + H2O (R03066, EC 2.5.1.15). Catalysed by dihydropteroate synthase: folP (CV_3796).
Step 10: From the product of step 8: 6-Hydroxymethyl-7,8-dihydropterin diphosphate <=> Dihydropteroate. 6-Hydroxymethyl-7,8-dihydropterin diphosphate + 4-Aminobenzoate <=> Diphosphate + Dihydropteroate (R03067, EC 2.5.1.15). Catalysed by dihydropteroate synthase: folP.
Step 11: Dihydropteroate <=> Dihydrofolate. ATP + Dihydropteroate + L-Glutamate <=> ADP + Orthophosphate + Dihydrofolate (R02237, EC 6.3.2.12, 6.3.2.17). Catalysed by dihydrofolate synthase / folylpolyglutamate synthase: folC (CV_2518).
Step 12: Dihydrofolate <=> Tetrahydrofolate. Tetrahydrofolate + NAD+ <=> Dihydrofolate + NADH + H+ (R00936, EC 1.5.1.3). Catalysed by dihydrofolate reductase: folA (CV_1028). Alternatively: Tetrahydrofolate + NADP+ <=> Dihydrofolate + NADPH + H+ (R00939, EC 1.5.1.3). Catalysed by dihydrofolate reductase: folA.

[Citrate cycle (TCA cycle, Krebs cycle) (module M00009, complete in this genome)]
Step 1: Acetyl-CoA + Oxaloacetate <=> Citrate. Citrate + CoA <=> Acetyl-CoA + H2O + Oxaloacetate (R00351, EC 2.3.3.1, 2.3.3.5). Catalysed by citrate synthase: gtlA (CV_1070); 2-methylcitrate synthase: prpC (CV_2056).
Step 2: Citrate <=> Isocitrate. Citrate <=> cis-Aconitate + H2O (R01325, EC 4.2.1.3). Catalysed by aconitate hydratase: acnA1 (CV_1121); aconitate hydratase 2 / 2-methylisocitrate dehydratase: acnB (CV_2470). Then: Isocitrate <=> cis-Aconitate + H2O (R01900, EC 4.2.1.3). Catalysed by aconitate hydratase: acnA1; aconitate hydratase 2 / 2-methylisocitrate dehydratase: acnB. Alternatively: Citrate <=> Isocitrate (R01324, EC 4.2.1.3). Catalysed by aconitate hydratase: acnA1; aconitate hydratase 2 / 2-methylisocitrate dehydratase: acnB.
Step 3: Isocitrate <=> 2-Oxoglutarate. Isocitrate + NADP+ <=> Oxalosuccinate + NADPH + H+ (R01899, EC 1.1.1.42). Catalysed by isocitrate dehydrogenase: CV_3664. Then: Oxalosuccinate <=> 2-Oxoglutarate + CO2 (R00268, EC 1.1.1.42). Catalysed by isocitrate dehydrogenase: CV_3664. Alternatively: Isocitrate + NADP+ <=> 2-Oxoglutarate + CO2 + NADPH + H+ (R00267, EC 1.1.1.42). Catalysed by isocitrate dehydrogenase: CV_3664.
Step 4: 2-Oxoglutarate + Enzyme N6-(lipoyl)lysine => [Dihydrolipoyllysine-residue succinyltransferase] S-succinyldihydrolipoyllysine. 2-Oxoglutarate + Thiamin diphosphate <=> 3-Carboxy-1-hydroxypropyl-ThPP + CO2 (R00621, EC 1.2.4.2). Catalysed by 2-oxoglutarate dehydrogenase E1 component: sucA (CV_1071). Then: 3-Carboxy-1-hydroxypropyl-ThPP + Enzyme N6-(lipoyl)lysine <=> [Dihydrolipoyllysine-residue succinyltransferase] S-succinyldihydrolipoyllysine + Thiamin diphosphate (R03316, EC 1.2.4.2). Catalysed by 2-oxoglutarate dehydrogenase E1 component: sucA. Alternatively: 2-Oxoglutarate + Enzyme N6-(lipoyl)lysine <=> [Dihydrolipoyllysine-residue succinyltransferase] S-succinyldihydrolipoyllysine + CO2 (R01700, EC 1.2.4.2). Catalysed by 2-oxoglutarate dehydrogenase E1 component: sucA.
Step 5: [Dihydrolipoyllysine-residue succinyltransferase] S-succinyldihydrolipoyllysine => Succinyl-CoA + Enzyme N6-(dihydrolipoyl)lysine. Succinyl-CoA + Enzyme N6-(dihydrolipoyl)lysine <=> CoA + [Dihydrolipoyllysine-residue succinyltransferase] S-succinyldihydrolipoyllysine (R02570, EC 2.3.1.61). Catalysed by 2-oxoglutarate dehydrogenase E2 component (dihydrolipoamide succinyltransferase): sucB (CV_1072).
Step 6: Enzyme N6-(dihydrolipoyl)lysine <=> Enzyme N6-(lipoyl)lysine. Enzyme N6-(dihydrolipoyl)lysine + NAD+ <=> Enzyme N6-(lipoyl)lysine + NADH + H+ (R07618, EC 1.8.1.4). Catalysed by dihydrolipoyl dehydrogenase: lpdA1 (CV_0528), lpdA2 (CV_1074), CV_2037.
Step 7: Succinyl-CoA <=> Succinate. ATP + Succinate + CoA <=> ADP + Orthophosphate + Succinyl-CoA (R00405, EC 6.2.1.5). Catalysed by succinyl-CoA synthetase alpha subunit: sucD (CV_1076); succinyl-CoA synthetase beta subunit: sucC (CV_1075).
Step 8: Succinate <=> Fumarate. Quinone + Succinate <=> Hydroquinone + Fumarate (R02164, EC 1.3.5.1). Catalysed by succinate dehydrogenase flavoprotein subunit: sdhA (CV_1067); succinate dehydrogenase iron-sulfur subunit: sdhB (CV_1068); succinate dehydrogenase cytochrome b subunit: sdhC (CV_1065); succinate dehydrogenase membrane anchor subunit: sdhD (CV_1066); succinate dehydrogenase flavoprotein subunit: frdA (CV_3369); succinate dehydrogenase iron-sulfur subunit: frdB (CV_3368); succinate dehydrogenase subunit C: frdC (CV_3367); succinate dehydrogenase subunit D: frdD (CV_3366).
Step 9: Fumarate <=> (S)-Malate. (S)-Malate <=> Fumarate + H2O (R01082, EC 4.2.1.2). Catalysed by fumarate hydratase, class I: fumA (CV_3476); fumarate hydratase, class II: fumC (CV_1120).
Step 10: (S)-Malate <=> Oxaloacetate. (S)-Malate + NAD+ <=> Oxaloacetate + NADH + H+ (R00342, EC 1.1.1.37). Catalysed by malate dehydrogenase: mdh (CV_1062).

[Heme biosynthesis, plants and bacteria, glutamate => heme (module M00121, complete in this genome)]
Step 1: L-Glutamate <=> L-Glutamyl-tRNA(Glu). tRNA(Glu) + L-Glutamate + ATP <=> L-Glutamyl-tRNA(Glu) + Diphosphate + AMP (R05578, EC 6.1.1.17). Catalysed by glutamyl-tRNA synthetase: gltX (CV_1937).
Step 2: L-Glutamyl-tRNA(Glu) <=> (S)-4-Amino-5-oxopentanoate. L-Glutamyl-tRNA(Glu) + NADPH + H+ <=> (S)-4-Amino-5-oxopentanoate + tRNA(Glu) + NADP+ (R04109, EC 1.2.1.70). Catalysed by glutamyl-tRNA reductase: hemA (CV_0079).
Step 3: (S)-4-Amino-5-oxopentanoate <=> 5-Aminolevulinate. 5-Aminolevulinate <=> (S)-4-Amino-5-oxopentanoate (R02272, EC 5.4.3.8). Catalysed by glutamate-1-semialdehyde 2,1-aminomutase: hemL (CV_0067), CV_2819.
Step 4: 5-Aminolevulinate <=> Porphobilinogen. 2 5-Aminolevulinate <=> Porphobilinogen + 2 H2O (R00036, EC 4.2.1.24). Catalysed by porphobilinogen synthase: hemB (CV_1648).
Step 5: Porphobilinogen <=> Hydroxymethylbilane. 4 Porphobilinogen + H2O <=> Hydroxymethylbilane + 4 Ammonia (R00084, EC 2.5.1.61). Catalysed by hydroxymethylbilane synthase: hemC (CV_0054).
Step 6: Hydroxymethylbilane <=> Uroporphyrinogen III. Hydroxymethylbilane <=> Uroporphyrinogen III + H2O (R03165, EC 4.2.1.75). Catalysed by uroporphyrinogen-III synthase: hemD (CV_0052).
Step 7: Uroporphyrinogen III <=> Coproporphyrinogen III. Uroporphyrinogen III <=> Coproporphyrinogen III + 4 CO2 (R03197, EC 4.1.1.37). Catalysed by uroporphyrinogen decarboxylase: hemE (CV_1122).
Step 8: Coproporphyrinogen III <=> Protoporphyrinogen IX. Coproporphyrinogen III + Oxygen <=> Protoporphyrinogen IX + 2 CO2 + 2 H2O (R03220, EC 1.3.3.3). Catalysed by coproporphyrinogen III oxidase: hemF (CV_0757). Alternatively: Coproporphyrinogen III + 2 S-Adenosyl-L-methionine <=> Protoporphyrinogen IX + 2 CO2 + 2 L-Methionine + 2 5'-Deoxyadenosine (R06895, EC 1.3.98.3). Catalysed by oxygen-independent coproporphyrinogen III oxidase: hemN (CV_3648).
Step 9: Protoporphyrinogen IX <=> Protoporphyrin. Protoporphyrinogen IX + 3 Oxygen <=> Protoporphyrin + 3 Hydrogen peroxide (R03222, EC 1.3.3.4). Catalysed by protoporphyrinogen/coproporphyrinogen III oxidase: hemG (CV_1653). Alternatively: Protoporphyrinogen IX + 3 Acceptor <=> Protoporphyrin + 3 Reduced acceptor (R12605, EC 1.3.99.-). Catalysed by protoporphyrinogen IX oxidase: CV_0155.
Step 10: Protoporphyrin <=> Heme. Protoporphyrin + Fe2+ <=> Heme + 2 H+ (R00310, EC 4.98.1.1). Catalysed by protoporphyrin/coproporphyrin ferrochelatase: hemH (CV_2480).

[Valine/isoleucine biosynthesis, pyruvate => valine / 2-oxobutanoate => isoleucine (module M00019, complete in this genome)]
Step 1: Pyruvate <=> (S)-2-Acetolactate. (S)-2-Acetolactate + CO2 <=> 2 Pyruvate (R00226, EC 2.2.1.6). Catalysed by acetolactate synthase I/II/III large subunit: ilvI (CV_0586), ilvB (CV_3889); acetolactate synthase I/III small subunit: ilvH (CV_0587).
Step 2: (S)-2-Acetolactate <=> 3-Hydroxy-3-methyl-2-oxobutanoic acid (R05071, EC 1.1.1.86). Catalysed by ketol-acid reductoisomerase: ilvC (CV_0588).
Step 3: 3-Hydroxy-3-methyl-2-oxobutanoic acid => (R)-2,3-Dihydroxy-3-methylbutanoate. (R)-2,3-Dihydroxy-3-methylbutanoate + NADP+ <=> 3-Hydroxy-3-methyl-2-oxobutanoic acid + NADPH + H+ (R04440, EC 1.1.1.86). Catalysed by ketol-acid reductoisomerase: ilvC.
* Alternative to steps 2-3: (S)-2-Acetolactate => (R)-2,3-Dihydroxy-3-methylbutanoate. (R)-2,3-Dihydroxy-3-methylbutanoate + NADP+ <=> (S)-2-Acetolactate + NADPH + H+ (R04439, EC 1.1.1.86). Catalysed by ketol-acid reductoisomerase: ilvC.
Step 4: (R)-2,3-Dihydroxy-3-methylbutanoate <=> 3-Methyl-2-oxobutanoic acid. (R)-2,3-Dihydroxy-3-methylbutanoate <=> 3-Methyl-2-oxobutanoic acid + H2O (R04441, EC 4.2.1.9). Catalysed by dihydroxy-acid dehydratase: ilvD (CV_1277).
Step 5: 3-Methyl-2-oxobutanoic acid <=> L-Valine. L-Valine + 2-Oxoglutarate <=> 3-Methyl-2-oxobutanoic acid + L-Glutamate (R01214, EC 2.6.1.42). Catalysed by branched-chain amino acid aminotransferase: ilvE (CV_2094).
Step 6: New starting compound: 2-Oxobutanoate <=> (S)-2-Aceto-2-hydroxybutanoate. Pyruvate + 2-Oxobutanoate <=> (S)-2-Aceto-2-hydroxybutanoate + CO2 (R08648, EC 2.2.1.6). Catalysed by acetolactate synthase I/II/III large subunit: ilvI, ilvB; acetolactate synthase I/III small subunit: ilvH.
Step 7: (S)-2-Aceto-2-hydroxybutanoate <=> (R)-3-Hydroxy-3-methyl-2-oxopentanoate (R05069, EC 1.1.1.86). Catalysed by ketol-acid reductoisomerase: ilvC.
Step 8: (R)-3-Hydroxy-3-methyl-2-oxopentanoate => (R)-2,3-Dihydroxy-3-methylpentanoate. (R)-2,3-Dihydroxy-3-methylpentanoate + NADP+ <=> (R)-3-Hydroxy-3-methyl-2-oxopentanoate + NADPH + H+ (R05068, EC 1.1.1.86). Catalysed by ketol-acid reductoisomerase: ilvC.
Step 9: (R)-2,3-Dihydroxy-3-methylpentanoate <=> (S)-3-Methyl-2-oxopentanoic acid. (R)-2,3-Dihydroxy-3-methylpentanoate <=> (S)-3-Methyl-2-oxopentanoic acid + H2O (R05070, EC 4.2.1.9). Catalysed by dihydroxy-acid dehydratase: ilvD.
Step 10: (S)-3-Methyl-2-oxopentanoic acid <=> L-Isoleucine. L-Isoleucine + 2-Oxoglutarate <=> (S)-3-Methyl-2-oxopentanoic acid + L-Glutamate (R02199, EC 2.6.1.42). Catalysed by branched-chain amino acid aminotransferase: ilvE.

[De novo purine biosynthesis, PRPP + glutamine => IMP (module M00048, complete in this genome)]
Step 1: 5-Phospho-alpha-D-ribose 1-diphosphate + L-Glutamine <=> 5-Phosphoribosylamine. 5-Phosphoribosylamine + Diphosphate + L-Glutamate <=> L-Glutamine + 5-Phospho-alpha-D-ribose 1-diphosphate + H2O (R01072, EC 2.4.2.14). Catalysed by amidophosphoribosyltransferase: purF (CV_2515).
Step 2: 5-Phosphoribosylamine <=> 5'-Phosphoribosylglycinamide. ATP + 5-Phosphoribosylamine + Glycine <=> ADP + Orthophosphate + 5'-Phosphoribosylglycinamide (R04144, EC 6.3.4.13). Catalysed by phosphoribosylamine---glycine ligase: purD (CV_0547).
Step 3: 5'-Phosphoribosylglycinamide <=> 5'-Phosphoribosyl-N-formylglycinamide. 10-Formyltetrahydrofolate + 5'-Phosphoribosylglycinamide <=> Tetrahydrofolate + 5'-Phosphoribosyl-N-formylglycinamide (R04325, EC 2.1.2.2). Catalysed by phosphoribosylglycinamide formyltransferase 1: purN (CV_3616).
Step 4: 5'-Phosphoribosyl-N-formylglycinamide <=> 2-(Formamido)-N1-(5'-phosphoribosyl)acetamidine. ATP + 5'-Phosphoribosyl-N-formylglycinamide + L-Glutamine + H2O <=> ADP + Orthophosphate + 2-(Formamido)-N1-(5'-phosphoribosyl)acetamidine + L-Glutamate (R04463, EC 6.3.5.3). Catalysed by phosphoribosylformylglycinamidine synthase: purL (CV_2044).
Step 5: 2-(Formamido)-N1-(5'-phosphoribosyl)acetamidine <=> Aminoimidazole ribotide. ATP + 2-(Formamido)-N1-(5'-phosphoribosyl)acetamidine <=> ADP + Orthophosphate + Aminoimidazole ribotide (R04208, EC 6.3.3.1). Catalysed by phosphoribosylformylglycinamidine cyclo-ligase: purM (CV_3615).
Step 6: Aminoimidazole ribotide <=> 5-Carboxyamino-1-(5-phospho-D-ribosyl)imidazole. ATP + Aminoimidazole ribotide + HCO3- <=> ADP + Orthophosphate + 5-Carboxyamino-1-(5-phospho-D-ribosyl)imidazole (R07404, EC 6.3.4.18). Catalysed by 5-(carboxyamino)imidazole ribonucleotide synthase: purK (CV_0162).
Step 7: 5-Carboxyamino-1-(5-phospho-D-ribosyl)imidazole <=> 1-(5-Phospho-D-ribosyl)-5-amino-4-imidazolecarboxylate (R07405, EC 5.4.99.18). Catalysed by 5-(carboxyamino)imidazole ribonucleotide mutase: purE (CV_0161).
Step 8: 1-(5-Phospho-D-ribosyl)-5-amino-4-imidazolecarboxylate <=> 1-(5'-Phosphoribosyl)-5-amino-4-(N-succinocarboxamide)-imidazole. ATP + 1-(5-Phospho-D-ribosyl)-5-amino-4-imidazolecarboxylate + L-Aspartate <=> ADP + Orthophosphate + 1-(5'-Phosphoribosyl)-5-amino-4-(N-succinocarboxamide)-imidazole (R04591, EC 6.3.2.6). Catalysed by phosphoribosylaminoimidazole-succinocarboxamide synthase: purC (CV_0165).
Step 9: 1-(5'-Phosphoribosyl)-5-amino-4-(N-succinocarboxamide)-imidazole <=> 1-(5'-Phosphoribosyl)-5-amino-4-imidazolecarboxamide. 1-(5'-Phosphoribosyl)-5-amino-4-(N-succinocarboxamide)-imidazole <=> Fumarate + 1-(5'-Phosphoribosyl)-5-amino-4-imidazolecarboxamide (R04559, EC 4.3.2.2). Catalysed by adenylosuccinate lyase: purB (CV_3834).
Step 10: 1-(5'-Phosphoribosyl)-5-amino-4-imidazolecarboxamide <=> 1-(5'-Phosphoribosyl)-5-formamido-4-imidazolecarboxamide. 10-Formyltetrahydrofolate + 1-(5'-Phosphoribosyl)-5-amino-4-imidazolecarboxamide <=> Tetrahydrofolate + 1-(5'-Phosphoribosyl)-5-formamido-4-imidazolecarboxamide (R04560, EC 2.1.2.3). Catalysed by phosphoribosylaminoimidazolecarboxamide formyltransferase / IMP cyclohydrolase: purH (CV_0546).
Step 11: 1-(5'-Phosphoribosyl)-5-formamido-4-imidazolecarboxamide <=> IMP. IMP + H2O <=> 1-(5'-Phosphoribosyl)-5-formamido-4-imidazolecarboxamide (R01127, EC 3.5.4.10). Catalysed by phosphoribosylaminoimidazolecarboxamide formyltransferase / IMP cyclohydrolase: purH.

[Lysine biosynthesis, succinyl-DAP pathway, aspartate => lysine (module M00016, complete in this genome)]
Step 1: L-Aspartate <=> 4-Phospho-L-aspartate. ATP + L-Aspartate <=> ADP + 4-Phospho-L-aspartate (R00480, EC 2.7.2.4). Catalysed by aspartate kinase: lysC (CV_1018).
Step 2: 4-Phospho-L-aspartate <=> L-Aspartate 4-semialdehyde. L-Aspartate 4-semialdehyde + Orthophosphate + NADP+ <=> 4-Phospho-L-aspartate + NADPH + H+ (R02291, EC 1.2.1.11). Catalysed by aspartate-semialdehyde dehydrogenase: usg (CV_2767), asd (CV_2768).
Step 3: L-Aspartate 4-semialdehyde <=> (2S,4S)-4-Hydroxy-2,3,4,5-tetrahydrodipicolinate. L-Aspartate 4-semialdehyde + Pyruvate <=> (2S,4S)-4-Hydroxy-2,3,4,5-tetrahydrodipicolinate + H2O (R10147, EC 4.3.3.7). Catalysed by 4-hydroxy-tetrahydrodipicolinate synthase: CV_2048, dapA (CV_3578).
Step 4: (2S,4S)-4-Hydroxy-2,3,4,5-tetrahydrodipicolinate <=> 2,3,4,5-Tetrahydrodipicolinate. 2,3,4,5-Tetrahydrodipicolinate + NAD+ + H2O <=> (2S,4S)-4-Hydroxy-2,3,4,5-tetrahydrodipicolinate + NADH + H+ (R04198, EC 1.17.1.8). Catalysed by 4-hydroxy-tetrahydrodipicolinate reductase: dapB (CV_1795). Alternatively: 2,3,4,5-Tetrahydrodipicolinate + NADP+ + H2O <=> (2S,4S)-4-Hydroxy-2,3,4,5-tetrahydrodipicolinate + NADPH + H+ (R04199, EC 1.17.1.8). Catalysed by 4-hydroxy-tetrahydrodipicolinate reductase: dapB.
Step 5: 2,3,4,5-Tetrahydrodipicolinate <=> N-Succinyl-2-L-amino-6-oxoheptanedioate. Succinyl-CoA + 2,3,4,5-Tetrahydrodipicolinate + H2O <=> CoA + N-Succinyl-2-L-amino-6-oxoheptanedioate (R04365, EC 2.3.1.117). Catalysed by 2,3,4,5-tetrahydropyridine-2,6-dicarboxylate N-succinyltransferase: dapD (CV_0450).
Step 6: N-Succinyl-2-L-amino-6-oxoheptanedioate <=> N-Succinyl-LL-2,6-diaminoheptanedioate. N-Succinyl-LL-2,6-diaminoheptanedioate + 2-Oxoglutarate <=> N-Succinyl-2-L-amino-6-oxoheptanedioate + L-Glutamate (R04475, EC 2.6.1.17). Catalysed by N-succinyldiaminopimelate aminotransferase: dapC (CV_0451).
Step 7: N-Succinyl-LL-2,6-diaminoheptanedioate <=> LL-2,6-Diaminoheptanedioate. N-Succinyl-LL-2,6-diaminoheptanedioate + H2O <=> Succinate + LL-2,6-Diaminoheptanedioate (R02734, EC 3.5.1.18). Catalysed by succinyl-diaminopimelate desuccinylase: dapE (CV_1456).
Step 8: LL-2,6-Diaminoheptanedioate <=> meso-2,6-Diaminoheptanedioate (R02735, EC 5.1.1.7). Catalysed by diaminopimelate epimerase: dapF (CV_2528).
Step 9: meso-2,6-Diaminoheptanedioate <=> L-Lysine. meso-2,6-Diaminoheptanedioate <=> L-Lysine + CO2 (R00451, EC 4.1.1.20). Catalysed by diaminopimelate decarboxylase: lysA (CV_3757).

[Cobalamin biosynthesis, cobyrinate a,c-diamide => cobalamin (module M00122, complete in this genome)]
Step 1: Cob(II)yrinate a,c diamide <=> Adenosyl cobyrinate a,c diamide. 2 ATP + 2 Cob(II)yrinate a,c diamide + [Reduced NADPH---hemoprotein reductase] <=> 2 Triphosphate + 2 Adenosyl cobyrinate a,c diamide + [Oxidized NADPH---hemoprotein reductase] (R12184, EC 2.5.1.17). Catalysed by cob(I)alamin adenosyltransferase: CV_2911; cob(I)alamin adenosyltransferase: btuR (CV_1557).
Step 2: Adenosyl cobyrinate a,c diamide <=> Adenosyl cobyrinate hexaamide. Adenosyl cobyrinate a,c diamide + 4 L-Glutamine + 4 ATP + 4 H2O <=> Adenosyl cobyrinate hexaamide + 4 L-Glutamate + 4 Orthophosphate + 4 ADP (R05225, EC 6.3.5.10). Catalysed by adenosylcobyric acid synthase: cobQ (CV_1576).
Step 3: Adenosyl cobyrinate hexaamide <=> Adenosyl cobinamide. ATP + Adenosyl cobyrinate hexaamide + (R)-1-Aminopropan-2-ol <=> ADP + Orthophosphate + Adenosyl cobinamide (R07302, EC 6.3.1.10). Catalysed by cobalamin biosynthesis protein CobC: cobC (CV_1574); adenosylcobinamide-phosphate synthase: CV_1002, cobD (CV_1575).
Step 4: Adenosyl cobinamide <=> Adenosyl cobinamide phosphate. Adenosyl cobinamide + ATP <=> Adenosyl cobinamide phosphate + ADP (R05221, EC 2.7.1.156). Catalysed by adenosylcobinamide kinase / adenosylcobinamide-phosphate guanylyltransferase: cobU (CV_0495). Alternatively: Adenosyl cobinamide + GTP <=> Adenosyl cobinamide phosphate + GDP (R06558, EC 2.7.1.156). Catalysed by adenosylcobinamide kinase / adenosylcobinamide-phosphate guanylyltransferase: cobU.
* Alternative to steps 3-4: Adenosyl cobyrinate hexaamide <=> Adenosyl cobinamide phosphate. Adenosyl cobyrinate hexaamide + D-1-Aminopropan-2-ol O-phosphate + ATP <=> Adenosyl cobinamide phosphate + ADP + Orthophosphate (R06529, EC 6.3.1.10). Catalysed by cobalamin biosynthesis protein CobC: cobC; adenosylcobinamide-phosphate synthase: CV_1002, cobD.
Step 5: Adenosyl cobinamide phosphate <=> Adenosine-GDP-cobinamide. Adenosyl cobinamide phosphate + GTP <=> Adenosine-GDP-cobinamide + Diphosphate (R05222, EC 2.7.7.62). Catalysed by adenosylcobinamide kinase / adenosylcobinamide-phosphate guanylyltransferase: cobU.
Step 6: New starting compound: Dimethylbenzimidazole <=> N1-(5-Phospho-alpha-D-ribosyl)-5,6-dimethylbenzimidazole. Nicotinate D-ribonucleotide + Dimethylbenzimidazole <=> Nicotinate + N1-(5-Phospho-alpha-D-ribosyl)-5,6-dimethylbenzimidazole + H+ (R04148, EC 2.4.2.21). Catalysed by nicotinate-nucleotide--dimethylbenzimidazole phosphoribosyltransferase: cobT (CV_0493).
